# 2-Oxocarboxylic acid metabolism - Cronobacter malonaticus LMG 23826
KEGG pathway cmj01210
Organism: Cronobacter malonaticus LMG 23826 (Prokaryotes > Bacteria > Enterobacteria > Cronobacter)
Genes are placed on KEGG's reference pathway by orthology. The organism may not use every step.
Class: Pathway map

## Valine/isoleucine biosynthesis, pyruvate => valine / 2-oxobutanoate => isoleucine (module M00019, complete in this genome)
1) Pyruvate => (S)-2-Acetolactate. (S)-2-Acetolactate + CO2 <=> 2 Pyruvate (R00226, EC 2.2.1.6). Catalysed by acetolactate synthase I/II/III large subunit: AFK66_005245, AFK66_016190, AFK66_018915; acetolactate synthase I/III small subunit: ilvH (AFK66_016185); acetolactate synthase II small subunit: ilvM (AFK66_018910).
2) (S)-2-Acetolactate <=> 3-Hydroxy-3-methyl-2-oxobutanoic acid (R05071, EC 1.1.1.86). Catalysed by ketol-acid reductoisomerase: AFK66_018885.
3) 3-Hydroxy-3-methyl-2-oxobutanoic acid => (R)-2,3-Dihydroxy-3-methylbutanoate. (R)-2,3-Dihydroxy-3-methylbutanoate + NADP+ <=> 3-Hydroxy-3-methyl-2-oxobutanoic acid + NADPH + H+ (R04440, EC 1.1.1.86). Catalysed by ketol-acid reductoisomerase: AFK66_018885.
  Alternative to steps 2-3: (S)-2-Acetolactate => (R)-2,3-Dihydroxy-3-methylbutanoate. (R)-2,3-Dihydroxy-3-methylbutanoate + NADP+ <=> (S)-2-Acetolactate + NADPH + H+ (R04439, EC 1.1.1.86). Catalysed by ketol-acid reductoisomerase: AFK66_018885.
4) (R)-2,3-Dihydroxy-3-methylbutanoate => 3-Methyl-2-oxobutanoic acid. (R)-2,3-Dihydroxy-3-methylbutanoate <=> 3-Methyl-2-oxobutanoic acid + H2O (R04441, EC 4.2.1.9). Catalysed by dihydroxy-acid dehydratase: AFK66_018900.
5) 3-Methyl-2-oxobutanoic acid <=> L-Valine. L-Valine + 2-Oxoglutarate <=> 3-Methyl-2-oxobutanoic acid + L-Glutamate (R01214, EC 2.6.1.42). Catalysed by branched-chain amino acid aminotransferase: AFK66_018905.
6) New starting compound: 2-Oxobutanoate => (S)-2-Aceto-2-hydroxybutanoate. Pyruvate + 2-Oxobutanoate <=> (S)-2-Aceto-2-hydroxybutanoate + CO2 (R08648, EC 2.2.1.6). Catalysed by acetolactate synthase I/II/III large subunit: AFK66_005245, AFK66_016190, AFK66_018915; acetolactate synthase I/III small subunit: ilvH; acetolactate synthase II small subunit: ilvM.
7) (S)-2-Aceto-2-hydroxybutanoate <=> (R)-3-Hydroxy-3-methyl-2-oxopentanoate (R05069, EC 1.1.1.86). Catalysed by ketol-acid reductoisomerase: AFK66_018885.
8) (R)-3-Hydroxy-3-methyl-2-oxopentanoate => (R)-2,3-Dihydroxy-3-methylpentanoate. (R)-2,3-Dihydroxy-3-methylpentanoate + NADP+ <=> (R)-3-Hydroxy-3-methyl-2-oxopentanoate + NADPH + H+ (R05068, EC 1.1.1.86). Catalysed by ketol-acid reductoisomerase: AFK66_018885.
9) (R)-2,3-Dihydroxy-3-methylpentanoate => (S)-3-Methyl-2-oxopentanoic acid. (R)-2,3-Dihydroxy-3-methylpentanoate <=> (S)-3-Methyl-2-oxopentanoic acid + H2O (R05070, EC 4.2.1.9). Catalysed by dihydroxy-acid dehydratase: AFK66_018900.
10) (S)-3-Methyl-2-oxopentanoic acid <=> L-Isoleucine. L-Isoleucine + 2-Oxoglutarate <=> (S)-3-Methyl-2-oxopentanoic acid + L-Glutamate (R02199, EC 2.6.1.42). Catalysed by branched-chain amino acid aminotransferase: AFK66_018905.

## Citrate cycle, first carbon oxidation, oxaloacetate => 2-oxoglutarate (module M00010, complete in this genome)
1) Oxaloacetate + Acetyl-CoA => Citrate. Citrate + CoA <=> Acetyl-CoA + H2O + Oxaloacetate (R00351, EC 2.3.3.1). Catalysed by citrate synthase: gltA (AFK66_013595).
2) Citrate => Isocitrate. Citrate <=> cis-Aconitate + H2O (R01325, EC 4.2.1.3). Catalysed by aconitate hydratase 2 / 2-methylisocitrate dehydratase: AFK66_015930; aconitate hydratase A / 2-methylisocitrate dehydratase: AFK66_008520. Then: Isocitrate <=> cis-Aconitate + H2O (R01900, EC 4.2.1.3). Catalysed by aconitate hydratase 2 / 2-methylisocitrate dehydratase: AFK66_015930; aconitate hydratase A / 2-methylisocitrate dehydratase: AFK66_008520. Alternatively: Citrate <=> Isocitrate (R01324, EC 4.2.1.3). Catalysed by aconitate hydratase 2 / 2-methylisocitrate dehydratase: AFK66_015930; aconitate hydratase A / 2-methylisocitrate dehydratase: AFK66_008520.
3) Isocitrate => 2-Oxoglutarate. Isocitrate + NADP+ <=> Oxalosuccinate + NADPH + H+ (R01899, EC 1.1.1.42). Catalysed by isocitrate dehydrogenase: AFK66_011795. Then: Oxalosuccinate <=> 2-Oxoglutarate + CO2 (R00268, EC 1.1.1.42). Catalysed by isocitrate dehydrogenase: AFK66_011795. Alternatively: Isocitrate + NADP+ <=> 2-Oxoglutarate + CO2 + NADPH + H+ (R00267, EC 1.1.1.42). Catalysed by isocitrate dehydrogenase: AFK66_011795.

## Ornithine biosynthesis, glutamate => ornithine (module M00028, complete in this genome)
1) L-Glutamate => N-Acetyl-L-glutamate. Acetyl-CoA + L-Glutamate <=> CoA + N-Acetyl-L-glutamate (R00259, EC 2.3.1.1). Catalysed by amino-acid N-acetyltransferase: AFK66_003625.
2) N-Acetyl-L-glutamate => N-Acetyl-L-glutamate 5-phosphate. ATP + N-Acetyl-L-glutamate <=> ADP + N-Acetyl-L-glutamate 5-phosphate (R02649, EC 2.7.2.8). Catalysed by acetylglutamate kinase: AFK66_019015.
3) N-Acetyl-L-glutamate 5-phosphate => N-Acetyl-L-glutamate 5-semialdehyde. N-Acetyl-L-glutamate 5-semialdehyde + Orthophosphate + NADP+ <=> N-Acetyl-L-glutamate 5-phosphate + NADPH + H+ (R03443, EC 1.2.1.38). Catalysed by N-acetyl-gamma-glutamyl-phosphate reductase: AFK66_019020.
4) N-Acetyl-L-glutamate 5-semialdehyde => N-Acetylornithine. N-Acetylornithine + 2-Oxoglutarate <=> N-Acetyl-L-glutamate 5-semialdehyde + L-Glutamate (R02283, EC 2.6.1.11). Catalysed by acetylornithine/N-succinyldiaminopimelate aminotransferase: argD (AFK66_001545).
5) N-Acetylornithine => L-Ornithine. N-Acetylornithine + H2O <=> Acetate + L-Ornithine (R00669, EC 3.5.1.16). Catalysed by acetylornithine deacetylase: AFK66_019025.

## Leucine biosynthesis, 2-oxoisovalerate => 2-oxoisocaproate (module M00432, complete in this genome)
1) 3-Methyl-2-oxobutanoic acid + Acetyl-CoA => alpha-Isopropylmalate. alpha-Isopropylmalate + CoA <=> Acetyl-CoA + 3-Methyl-2-oxobutanoic acid + H2O (R01213, EC 2.3.3.13). Catalysed by 2-isopropylmalate synthase: AFK66_016205.
2) alpha-Isopropylmalate => (2R,3S)-3-Isopropylmalate. alpha-Isopropylmalate <=> 2-Isopropylmaleate + H2O (R03968, EC 4.2.1.33). Catalysed by 3-isopropylmalate/(R)-2-methylmalate dehydratase large subunit: AFK66_016215; 3-isopropylmalate/(R)-2-methylmalate dehydratase small subunit: leuD (AFK66_016220). Then: (2R,3S)-3-Isopropylmalate <=> 2-Isopropylmaleate + H2O (R04001, EC 4.2.1.33). Catalysed by 3-isopropylmalate/(R)-2-methylmalate dehydratase large subunit: AFK66_016215; 3-isopropylmalate/(R)-2-methylmalate dehydratase small subunit: leuD.
3) (2R,3S)-3-Isopropylmalate => 4-Methyl-2-oxopentanoate. (2R,3S)-3-Isopropylmalate + NAD+ <=> (2S)-2-Isopropyl-3-oxosuccinate + NADH + H+ (R04426, EC 1.1.1.85). Catalysed by 3-isopropylmalate dehydrogenase: AFK66_016210. Then: 4-Methyl-2-oxopentanoate + CO2 <=> (2S)-2-Isopropyl-3-oxosuccinate (R01652). Non-enzymatic.

## Pyruvate oxidation, pyruvate => acetyl-CoA (module M00307, complete in this genome)
1) Pyruvate + Thiamin diphosphate => 2-(alpha-Hydroxyethyl)thiamine diphosphate. Pyruvate + Thiamin diphosphate <=> 2-(alpha-Hydroxyethyl)thiamine diphosphate + CO2 (R00014, EC 1.2.4.1, 2.2.1.6). Catalysed by pyruvate dehydrogenase E1 component: aceE (AFK66_015960); acetolactate synthase I/II/III large subunit: AFK66_005245, AFK66_016190, AFK66_018915; acetolactate synthase I/III small subunit: ilvH; acetolactate synthase II small subunit: ilvM.
2) 2-(alpha-Hydroxyethyl)thiamine diphosphate + Enzyme N6-(lipoyl)lysine <=> [Dihydrolipoyllysine-residue acetyltransferase] S-acetyldihydrolipoyllysine + Thiamin diphosphate (R03270, EC 1.2.4.1). Catalysed by pyruvate dehydrogenase E1 component: aceE.
3) [Dihydrolipoyllysine-residue acetyltransferase] S-acetyldihydrolipoyllysine => Acetyl-CoA + Enzyme N6-(dihydrolipoyl)lysine. Acetyl-CoA + Enzyme N6-(dihydrolipoyl)lysine <=> CoA + [Dihydrolipoyllysine-residue acetyltransferase] S-acetyldihydrolipoyllysine (R02569, EC 2.3.1.12). Catalysed by pyruvate dehydrogenase E2 component (dihydrolipoyllysine-residue acetyltransferase): aceF (AFK66_015955).
  Alternative to steps 1-3: Pyruvate => Acetyl-CoA. Pyruvate + CoA + NAD+ <=> Acetyl-CoA + CO2 + NADH + H+ (R00209, EC 1.2.1.104). Catalysed by pyruvate dehydrogenase E1 component: aceE; dihydrolipoyl dehydrogenase: AFK66_015950; pyruvate dehydrogenase E2 component (dihydrolipoyllysine-residue acetyltransferase): aceF. Alternatively: 2 Reduced ferredoxin + Acetyl-CoA + CO2 + 2 H+ <=> 2 Oxidized ferredoxin + Pyruvate + CoA (R01196, EC 1.2.7.1). Catalysed by pyruvate-ferredoxin/flavodoxin oxidoreductase: AFK66_008845. Alternatively: Pyruvate + CoA + Oxidized flavodoxin <=> Acetyl-CoA + CO2 + Reduced flavodoxin (R10866, EC 1.2.8.1). Catalysed by pyruvate-ferredoxin/flavodoxin oxidoreductase: AFK66_008845.
4) Enzyme N6-(dihydrolipoyl)lysine => Enzyme N6-(lipoyl)lysine. Enzyme N6-(dihydrolipoyl)lysine + NAD+ <=> Enzyme N6-(lipoyl)lysine + NADH + H+ (R07618, EC 1.8.1.4). Catalysed by dihydrolipoyl dehydrogenase: AFK66_015950.

## Isoleucine biosynthesis, pyruvate => 2-oxobutanoate (module M00535, partly present)
1) Pyruvate => (R)-2-Methylmalate. Reaction R07399. No gene is listed for this step.
2) (R)-2-Methylmalate => 2-Methylmaleate. (R)-2-Methylmalate <=> 2-Methylmaleate + H2O (R03896, EC 4.2.1.35). Catalysed by 3-isopropylmalate/(R)-2-methylmalate dehydratase large subunit: AFK66_016215; 3-isopropylmalate/(R)-2-methylmalate dehydratase small subunit: leuD.
3) 2-Methylmaleate => D-erythro-3-Methylmalate. 2-Methylmaleate + H2O <=> D-erythro-3-Methylmalate (R03898, EC 4.2.1.35). Catalysed by 3-isopropylmalate/(R)-2-methylmalate dehydratase large subunit: AFK66_016215; 3-isopropylmalate/(R)-2-methylmalate dehydratase small subunit: leuD.
4) D-erythro-3-Methylmalate => 2-Oxobutanoate. 2-Oxobutanoate + CO2 + NADH + H+ <=> D-erythro-3-Methylmalate + NAD+ (R00994, EC 1.1.1.85). Catalysed by 3-isopropylmalate dehydrogenase: AFK66_016210.

## Further reactions
  L-Aspartate => 4-Phospho-L-aspartate. ATP + L-Aspartate <=> ADP + 4-Phospho-L-aspartate (R00480, EC 2.7.2.4). Catalysed by aspartate kinase: AFK66_002010.
  4-Phospho-L-aspartate => L-Aspartate 4-semialdehyde. L-Aspartate 4-semialdehyde + Orthophosphate + NADP+ <=> 4-Phospho-L-aspartate + NADPH + H+ (R02291, EC 1.2.1.11). Catalysed by aspartate-semialdehyde dehydrogenase: AFK66_001250.
  2-Oxoglutarate <=> L-Glutamate. L-Alanine + 2-Oxoglutarate <=> Pyruvate + L-Glutamate (R00258, EC 2.6.1.2). Catalysed by alanine-synthesizing transaminase: AFK66_006045.
  Links 2-Oxoglutarate + L-Phenylalanine and L-Glutamate + Phenylpyruvate. L-Phenylalanine + 2-Oxoglutarate <=> Phenylpyruvate + L-Glutamate (R00694, EC 2.6.1.1). Catalysed by aspartate aminotransferase: AFK66_012600.
  Links 2-Oxoglutarate + L-Tyrosine and L-Glutamate + 3-(4-Hydroxyphenyl)pyruvate. L-Tyrosine + 2-Oxoglutarate <=> 3-(4-Hydroxyphenyl)pyruvate + L-Glutamate (R00734, EC 2.6.1.1). Catalysed by aspartate aminotransferase: AFK66_012600.
  2-Oxoglutarate => Succinyl-CoA. 2-Oxoglutarate + CoA + NAD+ <=> Succinyl-CoA + CO2 + NADH + H+ (R08549, EC 1.2.1.105). Catalysed by 2-oxoglutarate dehydrogenase E1 component: AFK66_013570; dihydrolipoyl dehydrogenase: AFK66_015950; 2-oxoglutarate dehydrogenase E2 component (dihydrolipoamide succinyltransferase): AFK66_013565.
  2-Oxoadipate => Glutaryl-CoA. 2-Oxoadipate + CoA + NAD+ <=> Glutaryl-CoA + CO2 + NADH + H+ (R01933, EC 1.2.1.-). Catalysed by dihydrolipoyl dehydrogenase: AFK66_015950; 2-oxoglutarate dehydrogenase E2 component (dihydrolipoamide succinyltransferase): AFK66_013565.
  (S)-2-Acetolactate => (R)-Acetoin. (S)-2-Acetolactate <=> (R)-Acetoin + CO2 (R02948, EC 4.1.1.5). Catalysed by acetolactate decarboxylase: AFK66_005240.
  3-Methyl-2-oxobutanoic acid => 2-Methylpropanoyl-CoA. 3-Methyl-2-oxobutanoic acid + CoA + NAD+ <=> 2-Methylpropanoyl-CoA + CO2 + NADH + H+ (R01210, EC 1.2.1.25). Catalysed by dihydrolipoyl dehydrogenase: AFK66_015950.
  2-Oxobutanoate <=> (S)-2-Aminobutanoate. (S)-2-Aminobutanoate + 2-Oxoglutarate <=> 2-Oxobutanoate + L-Glutamate (R10991, EC 2.6.1.42). Catalysed by branched-chain amino acid aminotransferase: AFK66_018905.
  (S)-3-Methyl-2-oxopentanoic acid => (S)-2-Methylbutanoyl-CoA. (S)-3-Methyl-2-oxopentanoic acid + CoA + NAD+ <=> (S)-2-Methylbutanoyl-CoA + CO2 + NADH + H+ (R03171, EC 1.2.1.25). Catalysed by dihydrolipoyl dehydrogenase: AFK66_015950.
  Oxaloacetate <=> L-Aspartate. L-Aspartate + 2-Oxoglutarate <=> Oxaloacetate + L-Glutamate (R00355, EC 2.6.1.1). Catalysed by aspartate aminotransferase: AFK66_012600.
  alpha-Isopropylmalate => (2R,3S)-3-Isopropylmalate. (2R,3S)-3-Isopropylmalate <=> alpha-Isopropylmalate (R10170, EC 4.2.1.33). Catalysed by 3-isopropylmalate/(R)-2-methylmalate dehydratase large subunit: AFK66_016215; 3-isopropylmalate/(R)-2-methylmalate dehydratase small subunit: leuD.
  (2R,3S)-3-Isopropylmalate => 4-Methyl-2-oxopentanoate. (2R,3S)-3-Isopropylmalate + NAD+ <=> 4-Methyl-2-oxopentanoate + CO2 + NADH + H+ (R10052, EC 1.1.1.85). Catalysed by 3-isopropylmalate dehydrogenase: AFK66_016210.
  4-Methyl-2-oxopentanoate <=> L-Leucine. L-Leucine + 2-Oxoglutarate <=> 4-Methyl-2-oxopentanoate + L-Glutamate (R01090, EC 2.6.1.42). Catalysed by branched-chain amino acid aminotransferase: AFK66_018905.
  4-Methyl-2-oxopentanoate => 3-Methylbutanoyl-CoA. 4-Methyl-2-oxopentanoate + CoA + NAD+ <=> 3-Methylbutanoyl-CoA + CO2 + NADH + H+ (R01651, EC 1.2.1.25). Catalysed by dihydrolipoyl dehydrogenase: AFK66_015950.
  2-(2'-Methylthio)ethylmalic acid <=> 3-(2'-Methylthio)ethylmalic acid (R08620, EC 4.2.1.170). Catalysed by 3-isopropylmalate/(R)-2-methylmalate dehydratase large subunit: AFK66_016215.
  Links 2-Oxo-5-methylthiopentanoic acid and Homomethionine. 2-Oxo-5-methylthiopentanoic acid + L-Amino acid <=> Homomethionine + 2-Oxo acid (R08622, EC 2.6.1.-). Catalysed by branched-chain amino acid aminotransferase: AFK66_018905.
  2-(3'-Methylthio)propylmalic acid <=> 3-(3'-Methylthio)propylmalic acid (R08624, EC 4.2.1.170). Catalysed by 3-isopropylmalate/(R)-2-methylmalate dehydratase large subunit: AFK66_016215.
  Links 2-Oxo-6-methylthiohexanoic acid and Dihomomethionine. 2-Oxo-6-methylthiohexanoic acid + L-Amino acid <=> Dihomomethionine + 2-Oxo acid (R08626, EC 2.6.1.-). Catalysed by branched-chain amino acid aminotransferase: AFK66_018905.
  2-(4'-Methylthio)butylmalic acid <=> 3-(4'-Methylthio)butylmalic acid (R08628, EC 4.2.1.170). Catalysed by 3-isopropylmalate/(R)-2-methylmalate dehydratase large subunit: AFK66_016215.
  2-(5'-Methylthio)pentylmalic acid <=> 3-(5'-Methylthio)pentylmalic acid (R08634, EC 4.2.1.170). Catalysed by 3-isopropylmalate/(R)-2-methylmalate dehydratase large subunit: AFK66_016215.
  2-(6'-Methylthio)hexylmalic acid <=> 3-(6'-Methylthio)hexylmalic acid (R08641, EC 4.2.1.170). Catalysed by 3-isopropylmalate/(R)-2-methylmalate dehydratase large subunit: AFK66_016215.
  2-(7'-Methylthio)heptylmalic acid <=> 3-(7'-Methylthio)heptylmalic acid (R08645, EC 4.2.1.170). Catalysed by 3-isopropylmalate/(R)-2-methylmalate dehydratase large subunit: AFK66_016215.

## Modules complete in this genome
  Valine/isoleucine biosynthesis, pyruvate => valine / 2-oxobutanoate => isoleucine (M00019)
  Ornithine biosynthesis, glutamate => ornithine (M00028)
  Citrate cycle, first carbon oxidation, oxaloacetate => 2-oxoglutarate (M00010)
  Citrate cycle, second carbon oxidation, 2-oxoglutarate => oxaloacetate (M00011)
  Leucine biosynthesis, 2-oxoisovalerate => 2-oxoisocaproate (M00432)
  Pyruvate oxidation, pyruvate => acetyl-CoA (M00307)
